# Metabolic pathways - Algicella marina (part 4 of 7)
KEGG pathway amaq01100
Organism: Algicella marina (Prokaryotes > Bacteria > Alphaproteobacteria > Algicella)
Genes are placed on KEGG's reference pathway by orthology. The organism may not use every step.

KDO2-lipid A biosynthesis, Raetz pathway, LpxL-LpxM type (module M00060, partly present)
6) Lipid A disaccharide <=> 2,3,2'3'-Tetrakis(3-hydroxytetradecanoyl)-D-glucosaminyl-1,6-beta-D-glucosamine 1,4'-bisphosphate. ATP + Lipid A disaccharide <=> ADP + 2,3,2'3'-Tetrakis(3-hydroxytetradecanoyl)-D-glucosaminyl-1,6-beta-D-glucosamine 1,4'-bisphosphate (R04657, EC 2.7.1.130). Catalysed by tetraacyldisaccharide 4'-kinase: GO499_17075.
7) 2,3,2'3'-Tetrakis(3-hydroxytetradecanoyl)-D-glucosaminyl-1,6-beta-D-glucosamine 1,4'-bisphosphate <=> 3-Deoxy-D-manno-octulosonyl-lipid IV(A). 2,3,2'3'-Tetrakis(3-hydroxytetradecanoyl)-D-glucosaminyl-1,6-beta-D-glucosamine 1,4'-bisphosphate + CMP-3-deoxy-D-manno-octulosonate <=> 3-Deoxy-D-manno-octulosonyl-lipid IV(A) + CMP (R04658, EC 2.4.99.12). Catalysed by 3-deoxy-D-manno-octulosonic-acid transferase: GO499_17080.
8) 3-Deoxy-D-manno-octulosonyl-lipid IV(A) <=> KDO2-lipid IVA. 3-Deoxy-D-manno-octulosonyl-lipid IV(A) + CMP-3-deoxy-D-manno-octulosonate <=> KDO2-lipid IVA + CMP (R05074, EC 2.4.99.13). Catalysed by 3-deoxy-D-manno-octulosonic-acid transferase: GO499_17080.
9) KDO2-lipid IVA <=> Lauroyl-KDO2-lipid IV(A). Reaction R05146. No gene is listed for this step.
10) Lauroyl-KDO2-lipid IV(A) <=> KDO2-lipid A. Reaction R05075. No gene is listed for this step.

Pimeloyl-ACP biosynthesis, BioC-BioH pathway, malonyl-ACP => pimeloyl-ACP (module M00572, partly present)
1) Malonyl-[acyl-carrier protein] <=> Malonyl-[acp] methyl ester. Reaction R09543. No gene is listed for this step.
2) Malonyl-[acp] methyl ester <=> 3-Ketoglutaryl-[acp] methyl ester. Malonyl-[acp] methyl ester + Malonyl-[acyl-carrier protein] <=> 3-Ketoglutaryl-[acp] methyl ester + CO2 + Acyl-carrier protein (R10115, EC 2.3.1.179, 2.3.1.41). Catalysed by 3-oxoacyl-[acyl-carrier-protein] synthase I: fabB; 3-oxoacyl-[acyl-carrier-protein] synthase II: fabF.
3) 3-Ketoglutaryl-[acp] methyl ester <=> 3-Hydroxyglutaryl-[acp] methyl ester. 3-Ketoglutaryl-[acp] methyl ester + NADPH + H+ <=> 3-Hydroxyglutaryl-[acp] methyl ester + NADP+ (R10116, EC 1.1.1.100). Catalysed by 3-oxoacyl-[acyl-carrier protein] reductase: fabG, GO499_05255, GO499_09480, GO499_14880.
4) 3-Hydroxyglutaryl-[acp] methyl ester <=> Enoylglutaryl-[acp] methyl ester. 3-Hydroxyglutaryl-[acp] methyl ester <=> Enoylglutaryl-[acp] methyl ester + H2O (R10117, EC 4.2.1.59). Catalysed by 3-hydroxyacyl-[acyl-carrier-protein] dehydratase: fabZ.
5) Enoylglutaryl-[acp] methyl ester <=> Glutaryl-[acp] methyl ester. Enoylglutaryl-[acp] methyl ester + NADPH + H+ <=> Glutaryl-[acp] methyl ester + NADP+ (R10118, EC 1.3.1.10). Catalysed by enoyl-[acyl-carrier protein] reductase I: fabI, GO499_18135.
6) Glutaryl-[acp] methyl ester <=> 3-Ketopimeloyl-[acp] methyl ester. Glutaryl-[acp] methyl ester + Malonyl-[acyl-carrier protein] <=> 3-Ketopimeloyl-[acp] methyl ester + CO2 + Acyl-carrier protein (R10119, EC 2.3.1.179, 2.3.1.41). Catalysed by 3-oxoacyl-[acyl-carrier-protein] synthase I: fabB; 3-oxoacyl-[acyl-carrier-protein] synthase II: fabF.
7) 3-Ketopimeloyl-[acp] methyl ester <=> 3-Hydroxypimeloyl-[acp] methyl ester. 3-Ketopimeloyl-[acp] methyl ester + NADPH + H+ <=> 3-Hydroxypimeloyl-[acp] methyl ester + NADP+ (R10120, EC 1.1.1.100). Catalysed by 3-oxoacyl-[acyl-carrier protein] reductase: fabG, GO499_05255, GO499_09480, GO499_14880.
8) 3-Hydroxypimeloyl-[acp] methyl ester <=> Enoylpimeloyl-[acp] methyl ester. 3-Hydroxypimeloyl-[acp] methyl ester <=> Enoylpimeloyl-[acp] methyl ester + H2O (R10121, EC 4.2.1.59). Catalysed by 3-hydroxyacyl-[acyl-carrier-protein] dehydratase: fabZ.
9) Enoylpimeloyl-[acp] methyl ester <=> Pimeloyl-[acyl-carrier protein] methyl ester. Enoylpimeloyl-[acp] methyl ester + NADPH + H+ <=> Pimeloyl-[acyl-carrier protein] methyl ester + NADP+ (R10122, EC 1.3.1.10). Catalysed by enoyl-[acyl-carrier protein] reductase I: fabI, GO499_18135.
10) Pimeloyl-[acyl-carrier protein] methyl ester <=> Pimeloyl-[acyl-carrier protein]. Reaction R09725. No gene is listed for this step.

Cobalamin biosynthesis, aerobic, uroporphyrinogen III => precorrin 2 => cobyrinate a,c-diamide (module M00925, partly present)
1) Uroporphyrinogen III <=> Precorrin 2. Reaction R03194 (cobA), as in step 1 of module M00924.
2) Precorrin 2 <=> Precorrin 3A. S-Adenosyl-L-methionine + Precorrin 2 <=> S-Adenosyl-L-homocysteine + Precorrin 3A + H+ (R03948, EC 2.1.1.130). Catalysed by precorrin-2/cobalt-factor-2 C20-methyltransferase: cobI.
3) Precorrin 3A <=> Precorrin 3B. Reaction R05217. No gene is listed for this step.
4) Precorrin 3B <=> Precorrin 4. Reaction R05180. No gene is listed for this step.
5) Precorrin 4 <=> Precorrin 5. S-Adenosyl-L-methionine + Precorrin 4 <=> S-Adenosyl-L-homocysteine + Precorrin 5 (R05181, EC 2.1.1.133). Catalysed by precorrin-4/cobalt-precorrin-4 C11-methyltransferase: cobM.
6) Precorrin 5 <=> Precorrin 6X. Reaction R05219. No gene is listed for this step.
7) Precorrin 6X <=> Precorrin 6Y. Precorrin 6Y + NADP+ <=> Precorrin 6X + NADPH + H+ (R05150, EC 1.3.1.54). Catalysed by precorrin-6A/cobalt-precorrin-6A reductase: GO499_11325.
8) Precorrin 6Y <=> Precorrin 8X. 2 S-Adenosyl-L-methionine + Precorrin 6Y <=> 2 S-Adenosyl-L-homocysteine + Precorrin 8X + CO2 (R05149, EC 2.1.1.132). Catalysed by precorrin-6B C5,15-methyltransferase / cobalt-precorrin-6B C5,C15-methyltransferase: cbiE.
9) Precorrin 8X <=> Hydrogenobyrinate (R05177, EC 5.4.99.61). Catalysed by precorrin-8X/cobalt-precorrin-8 methylmutase: GO499_11385.
10) Hydrogenobyrinate <=> Hydrogenobyrinate a,c diamide. Hydrogenobyrinate + 2 L-Glutamine + 2 ATP + 2 H2O <=> Hydrogenobyrinate a,c diamide + 2 Orthophosphate + 2 L-Glutamate + 2 ADP (R05224, EC 6.3.5.9). Catalysed by cobyrinic acid a,c-diamide synthase: GO499_11340.
11) Hydrogenobyrinate a,c diamide <=> Cob(II)yrinate a,c diamide. Hydrogenobyrinate a,c diamide + Cobalt ion + ATP + H2O <=> Cob(II)yrinate a,c diamide + Orthophosphate + ADP + H+ (R05227, EC 6.6.1.2). Catalysed by cobaltochelatase CobN: cobN (GO499_11305); cobaltochelatase CobS: cobS (GO499_02320); cobaltochelatase CobT: cobT (GO499_02150).

Heme biosynthesis, plants and bacteria, glutamate => heme (module M00121, partly present)
1) L-Glutamate <=> L-Glutamyl-tRNA(Glu). tRNA(Glu) + L-Glutamate + ATP <=> L-Glutamyl-tRNA(Glu) + Diphosphate + AMP (R05578, EC 6.1.1.17). Catalysed by glutamyl-tRNA synthetase: GO499_05715, GO499_09930.
2) L-Glutamyl-tRNA(Glu) <=> (S)-4-Amino-5-oxopentanoate. Reaction R04109. No gene is listed for this step.
3) (S)-4-Amino-5-oxopentanoate <=> 5-Aminolevulinate. Reaction R02272. No gene is listed for this step.
4) 5-Aminolevulinate <=> Porphobilinogen. 2 5-Aminolevulinate <=> Porphobilinogen + 2 H2O (R00036, EC 4.2.1.24). Catalysed by porphobilinogen synthase: hemB (GO499_05445).
5) Porphobilinogen <=> Hydroxymethylbilane. 4 Porphobilinogen + H2O <=> Hydroxymethylbilane + 4 Ammonia (R00084, EC 2.5.1.61). Catalysed by hydroxymethylbilane synthase: hemC (GO499_15405).
6) Hydroxymethylbilane <=> Uroporphyrinogen III. Reaction R03165. No gene is listed for this step.
7) Uroporphyrinogen III <=> Coproporphyrinogen III. Uroporphyrinogen III <=> Coproporphyrinogen III + 4 CO2 (R03197, EC 4.1.1.37). Catalysed by uroporphyrinogen decarboxylase: GO499_15400.
8) Coproporphyrinogen III <=> Protoporphyrinogen IX. Coproporphyrinogen III + Oxygen <=> Protoporphyrinogen IX + 2 CO2 + 2 H2O (R03220, EC 1.3.3.3). Catalysed by coproporphyrinogen III oxidase: hemF (GO499_18180).
9) Protoporphyrinogen IX <=> Protoporphyrin. Protoporphyrinogen IX + 3 Acceptor <=> Protoporphyrin + 3 Reduced acceptor (R12605, EC 1.3.99.-). Catalysed by protoporphyrinogen IX oxidase: hemJ (GO499_16165).
10) Protoporphyrin <=> Heme. Protoporphyrin + Fe2+ <=> Heme + 2 H+ (R00310, EC 4.98.1.1). Catalysed by protoporphyrin/coproporphyrin ferrochelatase: GO499_17885.

De novo pyrimidine biosynthesis, glutamine (+ PRPP) => UMP (module M00051, partly present)
1) L-Glutamine <=> Carbamoyl phosphate. 2 ATP + L-Glutamine + HCO3- + H2O <=> 2 ADP + Orthophosphate + L-Glutamate + Carbamoyl phosphate (R00575, EC 6.3.5.5). Catalysed by carbamoyl-phosphate synthase large subunit: carB (GO499_00260); carbamoyl-phosphate synthase small subunit: carA (GO499_07570).
2) Carbamoyl phosphate <=> N-Carbamoyl-L-aspartate. Carbamoyl phosphate + L-Aspartate <=> Orthophosphate + N-Carbamoyl-L-aspartate (R01397, EC 2.1.3.2). Catalysed by aspartate carbamoyltransferase catalytic subunit: GO499_19260.
3) N-Carbamoyl-L-aspartate <=> (S)-Dihydroorotate. (S)-Dihydroorotate + H2O <=> N-Carbamoyl-L-aspartate (R01993, EC 3.5.2.3). Catalysed by dihydroorotase: pyrC (GO499_08690), GO499_19250.
4) (S)-Dihydroorotate <=> Orotate. (S)-Dihydroorotate + Quinone <=> Orotate + Hydroquinone (R01868, EC 1.3.5.2). Catalysed by dihydroorotate dehydrogenase: GO499_01850.
5) Orotate + 5-Phospho-alpha-D-ribose 1-diphosphate <=> Orotidine 5'-phosphate. Orotidine 5'-phosphate + Diphosphate <=> Orotate + 5-Phospho-alpha-D-ribose 1-diphosphate (R01870, EC 2.4.2.10). Catalysed by orotate phosphoribosyltransferase: GO499_19350.
6) Orotidine 5'-phosphate <=> UMP. Orotidine 5'-phosphate <=> UMP + CO2 (R00965, EC 4.1.1.23). Catalysed by orotidine-5'-phosphate decarboxylase: pyrF (GO499_13465).

Pyrimidine deoxyribonucleotide biosynthesis, UDP => dTTP (module M00938, partly present)
1) UDP <=> dUDP. Reaction R02018 (GO499_07030, GO499_11135), as in step 7 of module M00053.
2) dUDP <=> dUTP. Reaction R02331 (GO499_06700), as in step 8 of module M00053.
3) dUTP <=> dUMP. dUTP + H2O <=> dUMP + Diphosphate (R02100, EC 3.6.1.23). Catalysed by dUTP diphosphatase: GO499_12400.
4) dUMP <=> dTMP. 5,10-Methylenetetrahydrofolate + dUMP + NADPH + H+ <=> Tetrahydrofolate + dTMP + NADP+ (R06613, EC 2.1.1.148). Catalysed by thymidylate synthase (FAD): GO499_03375.
5) dTMP <=> dTDP. ATP + dTMP <=> ADP + dTDP (R02094, EC 2.7.4.9). Catalysed by dTMP kinase: GO499_06590.
6) dTDP <=> dTTP. ATP + dTDP <=> ADP + dTTP (R02093, EC 2.7.4.6). Catalysed by nucleoside-diphosphate kinase: GO499_06700.

Ubiquinone biosynthesis, prokaryotes, chorismate (+ polyprenyl-PP) => ubiquinol (module M00117, partly present)
1) Chorismate <=> 4-Hydroxybenzoate. Reaction R01302. No gene is listed for this step.
2) 4-Hydroxybenzoate + all-trans-Polyprenyl diphosphate <=> 4-Hydroxy-3-polyprenylbenzoate. all-trans-Polyprenyl diphosphate + 4-Hydroxybenzoate <=> 4-Hydroxy-3-polyprenylbenzoate + Diphosphate (R05000, EC 2.5.1.39). Catalysed by 4-hydroxybenzoate polyprenyltransferase: GO499_12515.
3) 4-Hydroxy-3-polyprenylbenzoate <=> 2-Polyprenylphenol. Reaction R04985. No gene is listed for this step.
4) 2-Polyprenylphenol <=> 2-Polyprenyl-6-hydroxyphenol. Reaction R08768. No gene is listed for this step.
5) 2-Polyprenyl-6-hydroxyphenol <=> 2-Polyprenyl-6-methoxyphenol. 2-Polyprenyl-6-hydroxyphenol + S-Adenosyl-L-methionine <=> 2-Polyprenyl-6-methoxyphenol + S-Adenosyl-L-homocysteine (R08769, EC 2.1.1.222). Catalysed by 2-polyprenyl-6-hydroxyphenyl methylase / 3-demethylubiquinone-9 3-methyltransferase: ubiG (GO499_17860).
6) 2-Polyprenyl-6-methoxyphenol <=> 2-Methoxy-6-all-trans-polyprenyl-1,4-benzoquinol. 2-Polyprenyl-6-methoxyphenol + Oxygen <=> 2-Methoxy-6-all-trans-polyprenyl-1,4-benzoquinol + H2O (R12658, EC 1.14.13.-). Catalysed by 2-octaprenyl-6-methoxyphenol hydroxylase: GO499_07600, GO499_14975.
7) 2-Methoxy-6-all-trans-polyprenyl-1,4-benzoquinol <=> 5-Methoxy-2-methyl-3-(all-trans-polyprenyl)benzene-1,4-diol. S-Adenosyl-L-methionine + 2-Methoxy-6-all-trans-polyprenyl-1,4-benzoquinol <=> S-Adenosyl-L-homocysteine + 5-Methoxy-2-methyl-3-(all-trans-polyprenyl)benzene-1,4-diol (R09737, EC 2.1.1.201). Catalysed by demethylmenaquinone methyltransferase / 2-methoxy-6-polyprenyl-1,4-benzoquinol methylase: ubiE (GO499_16365).
8) 5-Methoxy-2-methyl-3-(all-trans-polyprenyl)benzene-1,4-diol <=> 3-Demethylubiquinol. Reaction R12067. No gene is listed for this step.
9) 3-Demethylubiquinol <=> Ubiquinol. S-Adenosyl-L-methionine + 3-Demethylubiquinol <=> S-Adenosyl-L-homocysteine + Ubiquinol (R12657, EC 2.1.1.64). Catalysed by 2-polyprenyl-6-hydroxyphenyl methylase / 3-demethylubiquinone-9 3-methyltransferase: ubiG.

Pyridoxal phosphate biosynthesis, erythrose-4P => pyridoxal-P (module M00124, partly present)
1) D-Erythrose 4-phosphate <=> 4-Phospho-D-erythronate. Reaction R01825. No gene is listed for this step.
2) 4-Phospho-D-erythronate <=> 2-Oxo-3-hydroxy-4-phosphobutanoate. Reaction R04210. No gene is listed for this step.
3) 2-Oxo-3-hydroxy-4-phosphobutanoate <=> O-Phospho-4-hydroxy-L-threonine. O-Phospho-4-hydroxy-L-threonine + 2-Oxoglutarate <=> 2-Oxo-3-hydroxy-4-phosphobutanoate + L-Glutamate (R05085, EC 2.6.1.52). Catalysed by phosphoserine aminotransferase: GO499_07280.
4) O-Phospho-4-hydroxy-L-threonine <=> 2-Amino-3-oxo-4-phosphonooxybutyrate. O-Phospho-4-hydroxy-L-threonine + NAD+ <=> 2-Amino-3-oxo-4-phosphonooxybutyrate + NADH + H+ (R05681, EC 1.1.1.262). Catalysed by 4-hydroxythreonine-4-phosphate dehydrogenase: pdxA (GO499_06750).
5) 2-Amino-3-oxo-4-phosphonooxybutyrate <=> 3-Amino-2-oxopropyl phosphate. 2-Amino-3-oxo-4-phosphonooxybutyrate <=> 3-Amino-2-oxopropyl phosphate + CO2 (R07406, EC 1.1.1.262). Catalysed by 4-hydroxythreonine-4-phosphate dehydrogenase: pdxA.
6) 3-Amino-2-oxopropyl phosphate <=> Pyridoxine phosphate. 3-Amino-2-oxopropyl phosphate + 1-Deoxy-D-xylulose 5-phosphate <=> Pyridoxine phosphate + Orthophosphate + 2 H2O (R05838, EC 2.6.99.2). Catalysed by pyridoxine 5-phosphate synthase: GO499_18770.
7) Pyridoxine phosphate <=> Pyridoxal phosphate. Pyridoxine phosphate + Oxygen <=> Hydrogen peroxide + Pyridoxal phosphate (R00278, EC 1.4.3.5). Catalysed by pyridoxamine 5'-phosphate oxidase: pdxH (GO499_07080).

Betaine degradation, bacteria, betaine => pyruvate (module M00975, partly present)
1) Betaine <=> N,N-Dimethylglycine. Reaction R13016. No gene is listed for this step.
2) N,N-Dimethylglycine <=> Sarcosine. N,N-Dimethylglycine + Tetrahydrofolate + Electron-transferring flavoprotein <=> Sarcosine + 5,10-Methylenetetrahydrofolate + Reduced electron-transferring flavoprotein (R01565, EC 1.5.8.4). Catalysed by dimethylglycine dehydrogenase: GO499_13745, GO499_19135.
3) Sarcosine <=> Glycine. Sarcosine + H2O + Oxygen <=> Glycine + Formaldehyde + Hydrogen peroxide (R00610, EC 1.5.3.1). Catalysed by sarcosine oxidase, subunit alpha: GO499_04295; sarcosine oxidase, subunit beta: GO499_04280; sarcosine oxidase, subunit delta: GO499_04290; sarcosine oxidase, subunit gamma: GO499_04300. Alternatively: Sarcosine + Tetrahydrofolate + Oxygen <=> Glycine + 5,10-Methylenetetrahydrofolate + Hydrogen peroxide (R12967, EC 1.5.3.24). Catalysed by sarcosine oxidase, subunit alpha: GO499_04295; sarcosine oxidase, subunit beta: GO499_04280; sarcosine oxidase, subunit delta: GO499_04290; sarcosine oxidase, subunit gamma: GO499_04300.
4) Glycine <=> L-Serine. Reaction R00945 (GO499_10445), as in step 1 of module M00140.
5) L-Serine <=> Pyruvate. L-Serine <=> Pyruvate + Ammonia (R00220, EC 4.3.1.17, 4.3.1.19). Catalysed by L-serine dehydratase: GO499_07240; threonine dehydratase: GO499_03975, eutB (GO499_04015), GO499_13730.

Methylcitrate cycle (module M00982, partly present)
1) Oxaloacetate + Propanoyl-CoA <=> 2-Methylcitrate. 2-Methylcitrate + CoA <=> Propanoyl-CoA + Oxaloacetate + H2O (R00931, EC 2.3.3.5). Catalysed by 2-methylcitrate synthase: GO499_06620.
2) 2-Methylcitrate <=> 2-Methyl-trans-aconitate. Reaction R11263. No gene is listed for this step.
3) 2-Methyl-trans-aconitate <=> (Z)-But-2-ene-1,2,3-tricarboxylate. Reaction R11264. No gene is listed for this step.
4) (Z)-But-2-ene-1,2,3-tricarboxylate <=> (2S,3R)-3-Hydroxybutane-1,2,3-tricarboxylate. (2S,3R)-3-Hydroxybutane-1,2,3-tricarboxylate <=> (Z)-But-2-ene-1,2,3-tricarboxylate + H2O (R04425, EC 4.2.1.99). Catalysed by aconitate hydratase 2 / 2-methylisocitrate dehydratase: GO499_03970; aconitate hydratase A / 2-methylisocitrate dehydratase: acnA.
5) (2S,3R)-3-Hydroxybutane-1,2,3-tricarboxylate <=> Succinate. Reaction R00409. No gene is listed for this step.
6) Succinate <=> Fumarate. Reaction R02164 (GO499_14320, sdhB, sdhC, sdhD), as in step 8 of module M00009.
7) Fumarate <=> (S)-Malate. Reaction R01082 (fumC), as in step 9 of module M00009.
8) (S)-Malate <=> Oxaloacetate. Reaction R00342 (mdh), as in step 10 of module M00009.

GABA (gamma-Aminobutyrate) shunt (module M00027, partly present)
1) L-Glutamate <=> 4-Aminobutanoate. Reaction R00261. No gene is listed for this step.
2) 4-Aminobutanoate <=> Succinate semialdehyde. 4-Aminobutanoate + 2-Oxoglutarate <=> Succinate semialdehyde + L-Glutamate (R01648, EC 2.6.1.19). Catalysed by 4-aminobutyrate aminotransferase / (S)-3-amino-2-methylpropionate transaminase / 5-aminovalerate transaminase: gabT (GO499_08220). Alternatively: 4-Aminobutanoate + Pyruvate <=> Succinate semialdehyde + L-Alanine (R10178, EC 2.6.1.96). Catalysed by 4-aminobutyrate---pyruvate transaminase: GO499_01875.
3) Succinate semialdehyde <=> Succinate. Succinate semialdehyde + NAD+ + H2O <=> Succinate + NADH + H+ (R00713, EC 1.2.1.16). Catalysed by succinate-semialdehyde dehydrogenase / glutarate-semialdehyde dehydrogenase: GO499_17720. Alternatively: Succinate semialdehyde + NADP+ + H2O <=> Succinate + NADPH + H+ (R00714, EC 1.2.1.16, 1.2.1.79). Catalysed by succinate-semialdehyde dehydrogenase / glutarate-semialdehyde dehydrogenase: GO499_17720.

Tyrosine degradation, tyrosine => homogentisate (module M00044, partly present)
1) L-Tyrosine <=> 3-(4-Hydroxyphenyl)pyruvate. L-Tyrosine + 2-Oxoglutarate <=> 3-(4-Hydroxyphenyl)pyruvate + L-Glutamate (R00734, EC 2.6.1.1, 2.6.1.57, 2.6.1.9). Catalysed by aspartate aminotransferase: GO499_17050; histidinol-phosphate aminotransferase: GO499_10700, GO499_14115; aromatic-amino-acid transaminase: GO499_16780.
2) 3-(4-Hydroxyphenyl)pyruvate <=> Homogentisate. 3-(4-Hydroxyphenyl)pyruvate + Oxygen <=> Homogentisate + CO2 (R02521, EC 1.13.11.27). Catalysed by 4-hydroxyphenylpyruvate dioxygenase: hppD (GO499_10860).
3) Homogentisate <=> 4-Maleylacetoacetate. Homogentisate + Oxygen <=> 4-Maleylacetoacetate (R02519, EC 1.13.11.5). Catalysed by homogentisate 1,2-dioxygenase: GO499_10145.
4) 4-Maleylacetoacetate <=> 4-Fumarylacetoacetate. Reaction R03181. No gene is listed for this step.
5) 4-Fumarylacetoacetate <=> Acetoacetate + Fumarate. Acetoacetate + Fumarate <=> 4-Fumarylacetoacetate + H2O (R01364, EC 3.7.1.2). Catalysed by fumarylacetoacetate (FAA) hydrolase: GO499_10140.

NAD biosynthesis, aspartate => quinolinate => NAD (module M00115, partly present)
1) L-Aspartate <=> Iminoaspartate. L-Aspartate + NAD+ <=> Iminoaspartate + NADH + H+ (R07410, EC 1.4.1.21, 1.4.1.29). Catalysed by aspartate dehydrogenase: GO499_03240; iminosuccinate reductase: GO499_17970. Alternatively: L-Aspartate + NADP+ <=> Iminoaspartate + NADPH + H+ (R07407, EC 1.4.1.21). Catalysed by aspartate dehydrogenase: GO499_03240.
2) Iminoaspartate <=> Quinolinate. Reaction R04292. No gene is listed for this step.
3) Quinolinate <=> Nicotinate D-ribonucleotide. Reaction R03348. No gene is listed for this step.
4) Nicotinate D-ribonucleotide <=> Deamino-NAD+. ATP + Nicotinate D-ribonucleotide <=> Diphosphate + Deamino-NAD+ (R03005, EC 2.7.7.18). Catalysed by nicotinate-nucleotide adenylyltransferase: GO499_09870.
5) Deamino-NAD+ <=> NAD+. ATP + Deamino-NAD+ + Ammonia <=> AMP + Diphosphate + NAD+ (R00189, EC 6.3.1.5). Catalysed by NAD+ synthase: GO499_09945.

Galactonate degradation, De Ley-Doudoroff pathway, galactonate => glycerate-3P (module M00552, partly present)
1) D-Galactonate <=> 2-Dehydro-3-deoxy-D-galactonate. Reaction R03033. No gene is listed for this step.
2) 2-Dehydro-3-deoxy-D-galactonate <=> 2-Dehydro-3-deoxy-6-phospho-D-galactonate. ATP + 2-Dehydro-3-deoxy-D-galactonate <=> ADP + 2-Dehydro-3-deoxy-6-phospho-D-galactonate (R03387, EC 2.7.1.58). Catalysed by 2-dehydro-3-deoxygalactonokinase: GO499_19000.
3) 2-Dehydro-3-deoxy-6-phospho-D-galactonate <=> D-Glyceraldehyde 3-phosphate. 2-Dehydro-3-deoxy-6-phospho-D-galactonate <=> Pyruvate + D-Glyceraldehyde 3-phosphate (R01064, EC 4.1.2.21). Catalysed by 2-dehydro-3-deoxyphosphogalactonate aldolase: GO499_19005.
4) D-Glyceraldehyde 3-phosphate <=> 3-Phospho-D-glyceroyl phosphate. Reaction R01061 (gap), as in step 5 of module M00003.
5) 3-Phospho-D-glyceroyl phosphate <=> 3-Phospho-D-glycerate. Reaction R01512 (pgk), as in step 4 of module M00003.

CMP-KDO biosynthesis, ribulose-5P => CMP-KDO (module M00063, partly present)
1) D-Ribulose 5-phosphate <=> D-Arabinose 5-phosphate. D-Arabinose 5-phosphate <=> D-Ribulose 5-phosphate (R01530, EC 5.3.1.13). Catalysed by arabinose-5-phosphate isomerase: GO499_17510.
2) D-Arabinose 5-phosphate <=> 3-Deoxy-D-manno-octulosonate 8-phosphate. 3-Deoxy-D-manno-octulosonate 8-phosphate + Orthophosphate <=> Phosphoenolpyruvate + D-Arabinose 5-phosphate + H2O (R03254, EC 2.5.1.55). Catalysed by 2-dehydro-3-deoxyphosphooctonate aldolase (KDO 8-P synthase): kdsA (GO499_10065).
3) 3-Deoxy-D-manno-octulosonate 8-phosphate <=> 3-Deoxy-D-manno-octulosonate. Reaction R03350. No gene is listed for this step.
4) 3-Deoxy-D-manno-octulosonate <=> CMP-3-deoxy-D-manno-octulosonate. CTP + 3-Deoxy-D-manno-octulosonate <=> Diphosphate + CMP-3-deoxy-D-manno-octulosonate (R03351, EC 2.7.7.38). Catalysed by 3-deoxy-manno-octulosonate cytidylyltransferase (CMP-KDO synthetase): kdsB (GO499_17450).

Isoleucine biosynthesis, pyruvate => 2-oxobutanoate (module M00535, partly present)
1) Pyruvate <=> (R)-2-Methylmalate. Reaction R07399. No gene is listed for this step.
2) (R)-2-Methylmalate <=> 2-Methylmaleate. (R)-2-Methylmalate <=> 2-Methylmaleate + H2O (R03896, EC 4.2.1.35). Catalysed by 3-isopropylmalate/(R)-2-methylmalate dehydratase large subunit: leuC; 3-isopropylmalate/(R)-2-methylmalate dehydratase small subunit: leuD.
3) 2-Methylmaleate <=> D-erythro-3-Methylmalate. 2-Methylmaleate + H2O <=> D-erythro-3-Methylmalate (R03898, EC 4.2.1.35). Catalysed by 3-isopropylmalate/(R)-2-methylmalate dehydratase large subunit: leuC; 3-isopropylmalate/(R)-2-methylmalate dehydratase small subunit: leuD.
4) D-erythro-3-Methylmalate <=> 2-Oxobutanoate. 2-Oxobutanoate + CO2 + NADH + H+ <=> D-erythro-3-Methylmalate + NAD+ (R00994, EC 1.1.1.85). Catalysed by 3-isopropylmalate dehydrogenase: GO499_14560, leuB.

UDP-MurNAc biosynthesis, anhMurNAc => UDP-MurNAc (module M00996, partly present)
1) 1,6-Anhydro-N-acetyl-beta-muramate <=> N-Acetylmuramic acid 6-phosphate. ATP + 1,6-Anhydro-N-acetyl-beta-muramate + H2O <=> ADP + N-Acetylmuramic acid 6-phosphate (R12755, EC 2.7.1.170). Catalysed by anhydro-N-acetylmuramic acid kinase: GO499_17000.
2) N-Acetylmuramic acid 6-phosphate <=> N-Acetylmuramate. Reaction R11785. No gene is listed for this step.
3) N-Acetylmuramate <=> N-Acetylmuramic acid alpha-1-phosphate. N-Acetylmuramate + ATP <=> N-Acetylmuramic acid alpha-1-phosphate + ADP (R11024, EC 2.7.1.221). Catalysed by N-acetylmuramate 1-kinase: tsaE (GO499_12810).
4) N-Acetylmuramic acid alpha-1-phosphate <=> UDP-N-acetylmuramate. N-Acetylmuramic acid alpha-1-phosphate + UTP <=> UDP-N-acetylmuramate + Diphosphate (R11025, EC 2.7.7.99). Catalysed by N-acetyl-alpha-D-muramate 1-phosphate uridylyltransferase: GO499_12815.

Methionine degradation (module M00035, partly present)
1) L-Methionine <=> S-Adenosyl-L-methionine. Orthophosphate + Diphosphate + S-Adenosyl-L-methionine <=> ATP + L-Methionine + H2O (R00177, EC 2.5.1.6). Catalysed by S-adenosylmethionine synthetase: GO499_16720.
2) S-Adenosyl-L-methionine <=> S-Adenosyl-L-homocysteine. Reaction R04858. No gene is listed for this step.
3) S-Adenosyl-L-homocysteine <=> L-Homocysteine. S-Adenosyl-L-homocysteine + H2O <=> Adenosine + L-Homocysteine (R00192, EC 3.13.2.1). Catalysed by adenosylhomocysteinase: GO499_14945.
4) L-Serine + L-Homocysteine <=> L-Cystathionine. Reaction R01290. No gene is listed for this step.

Glycogen degradation, glycogen => glucose-6P (module M00855, partly present)
1) Starch <=> D-Glucose 1-phosphate. Starch + Orthophosphate <=> Amylose + D-Glucose 1-phosphate (R02111, EC 2.4.1.1). Catalysed by glycogen phosphorylase: glgP (GO499_02710).
2) D-Glucose 1-phosphate <=> D-Glucose 6-phosphate (R08639, EC 5.4.2.2). Catalysed by phosphoglucomutase: GO499_02740.

Further reactions
Catechol <=> 2-Hydroxymuconate semialdehyde. Catechol + Oxygen <=> 2-Hydroxymuconate semialdehyde (R00816, EC 1.13.11.2). Catalysed by catechol 2,3-dioxygenase: GO499_18230.
4-Methylcatechol <=> 2-Hydroxy-5-methyl-cis,cis-muconic semialdehyde. 4-Methylcatechol + Oxygen <=> 2-Hydroxy-5-methyl-cis,cis-muconic semialdehyde (R05295, EC 1.13.11.2). Catalysed by catechol 2,3-dioxygenase: GO499_18230.
2-Oxoglutarate <=> L-Glutamate. L-Glutamate + NADP+ + H2O <=> 2-Oxoglutarate + Ammonia + NADPH + H+ (R00248, EC 1.4.1.13, 1.4.1.3). Catalysed by glutamate dehydrogenase (NAD(P)+): GO499_01530; glutamate synthase (NADPH) large chain: gltB (GO499_15790); glutamate synthase (NADPH) small chain: GO499_15815.
5'-Methylthioadenosine <=> S-Methyl-5-thio-D-ribose 1-phosphate. 5'-Methylthioadenosine + Orthophosphate <=> Adenine + S-Methyl-5-thio-D-ribose 1-phosphate (R01402, EC 2.4.2.28). Catalysed by 5'-methylthioadenosine phosphorylase: GO499_10955; purine-nucleoside/S-methyl-5'-thioadenosine phosphorylase / adenosine deaminase: pgeF.
4-Methylthio-2-oxobutanoic acid <=> L-Methionine. 4-Methylthio-2-oxobutanoic acid + L-Glutamate <=> L-Methionine + 2-Oxoglutarate (R07396, EC 2.6.1.57). Catalysed by aromatic-amino-acid transaminase: GO499_16780.
Phosphoenolpyruvate <=> Pyruvate. ATP + Pyruvate <=> ADP + Phosphoenolpyruvate (R00200, EC 2.7.1.40). Catalysed by pyruvate kinase: pyk (GO499_19175).
5-Aminopentanoate <=> 5-Oxopentanoate. 5-Aminopentanoate + 2-Oxoglutarate <=> 5-Oxopentanoate + L-Glutamate (R02274, EC 2.6.1.48). Catalysed by 4-aminobutyrate aminotransferase / (S)-3-amino-2-methylpropionate transaminase / 5-aminovalerate transaminase: gabT.
5-Oxopentanoate <=> Glutarate. 5-Oxopentanoate + NAD+ + H2O <=> Glutarate + NADH + H+ (R02401, EC 1.2.1.20). Catalysed by succinate-semialdehyde dehydrogenase / glutarate-semialdehyde dehydrogenase: GO499_17720.
Glutaryl-CoA <=> Crotonoyl-CoA. Glutaryl-CoA + Electron-transferring flavoprotein <=> Crotonoyl-CoA + Reduced electron-transferring flavoprotein + CO2 (R02488, EC 1.3.8.6). Catalysed by glutaryl-CoA dehydrogenase: GO499_11420.
2-Phosphoglycolate <=> Glycolate. 2-Phosphoglycolate + H2O <=> Glycolate + Orthophosphate (R01334, EC 3.1.3.18). Catalysed by phosphoglycolate phosphatase: GO499_01660, GO499_03340, GO499_08855, GO499_13260.
Glycolate + Oxygen <=> Glyoxylate + Hydrogen peroxide (R00475, EC 1.1.3.15). Catalysed by glycolate dehydrogenase FAD-linked subunit: GO499_13625; glycolate dehydrogenase FAD-binding subunit: GO499_13620; glycolate dehydrogenase iron-sulfur subunit: glcF (GO499_13610).
Glyoxylate + L-Glutamate <=> 2-Oxoglutarate + Glycine. Glycine + 2-Oxoglutarate <=> Glyoxylate + L-Glutamate (R00372, EC 2.6.1.44). Catalysed by alanine-glyoxylate transaminase / serine-glyoxylate transaminase / serine-pyruvate transaminase: GO499_10695.
Glyoxylate <=> Glycine. L-Alanine + Glyoxylate <=> Pyruvate + Glycine (R00369, EC 2.6.1.44). Catalysed by alanine-glyoxylate transaminase / serine-glyoxylate transaminase / serine-pyruvate transaminase: GO499_10695.
Hydroxypyruvate <=> D-Glycerate. D-Glycerate + NADP+ <=> Hydroxypyruvate + NADPH + H+ (R01392, EC 1.1.1.79, 1.1.1.81). Catalysed by glyoxylate/hydroxypyruvate reductase: GO499_10020.
Glycine <=> Ammonia. Glycine + Tetrahydrofolate + NAD+ <=> 5,10-Methylenetetrahydrofolate + Ammonia + CO2 + NADH + H+ (R01221, EC 1.4.1.27). Catalysed by dihydrolipoyl dehydrogenase: lpdA, GO499_14405.
1-Deoxy-D-xylulose 5-phosphate + Iminoglycine + Thiocarboxy-[sulfur-carrier protein] <=> 2-[(2R,5Z)-2-Carboxy-4-methylthiazol-5(2H)-ylidene]ethyl phosphate. 1-Deoxy-D-xylulose 5-phosphate + Iminoglycine + Thiocarboxy-[sulfur-carrier protein] <=> 2-[(2R,5Z)-2-Carboxy-4-methylthiazol-5(2H)-ylidene]ethyl phosphate + Sulfur-carrier protein + 2 H2O (R10247, EC 2.8.1.10). Catalysed by thiazole synthase: GO499_12985.
Aminoimidazole ribotide <=> 4-Amino-2-methyl-5-(phosphooxymethyl)pyrimidine. Aminoimidazole ribotide + S-Adenosyl-L-methionine <=> 4-Amino-2-methyl-5-(phosphooxymethyl)pyrimidine + 5'-Deoxyadenosine + L-Methionine + Formate + CO (R03472, EC 4.1.99.17). Catalysed by phosphomethylpyrimidine synthase: thiC (GO499_12970).
4-Amino-5-hydroxymethyl-2-methylpyrimidine diphosphate + 2-(2-Carboxy-4-methylthiazol-5-yl)ethyl phosphate <=> Thiamin monophosphate. 4-Amino-5-hydroxymethyl-2-methylpyrimidine diphosphate + 2-(2-Carboxy-4-methylthiazol-5-yl)ethyl phosphate <=> Thiamin monophosphate + Diphosphate + CO2 (R10712, EC 2.5.1.3). Catalysed by thiamine-phosphate pyrophosphorylase: GO499_08950, GO499_12990.
Demethylmenaquinol <=> Menaquinol. Demethylmenaquinol + S-Adenosyl-L-methionine <=> Menaquinol + S-Adenosyl-L-homocysteine (R09736, EC 2.1.1.163). Catalysed by demethylmenaquinone methyltransferase / 2-methoxy-6-polyprenyl-1,4-benzoquinol methylase: ubiE.
Xylitol <=> D-Xylulose. Xylitol + NAD+ <=> D-Xylulose + NADH + H+ (R01896, EC 1.1.1.9). Catalysed by D-xylulose reductase: GO499_07855.
D-Xylulose <=> D-Xylulose 5-phosphate. ATP + D-Xylulose <=> ADP + D-Xylulose 5-phosphate (R01639, EC 2.7.1.17). Catalysed by xylulokinase: xylB (GO499_07875), xylB (GO499_13030).
trans-Cinnamate <=> cis-3-(3-Carboxyethenyl)-3,5-cyclohexadiene-1,2-diol. trans-Cinnamate + Oxygen + NADH + H+ <=> cis-3-(3-Carboxyethenyl)-3,5-cyclohexadiene-1,2-diol + NAD+ (R06783, EC 1.14.12.19). Catalysed by 3-phenylpropionate/trans-cinnamate dioxygenase ferredoxin reductase component: GO499_15495; 3-phenylpropionate/trans-cinnamate dioxygenase ferredoxin component: GO499_07350.
trans-3-Hydroxycinnamate <=> trans-2,3-Dihydroxycinnamate. trans-3-Hydroxycinnamate + Oxygen + NADH + H+ <=> trans-2,3-Dihydroxycinnamate + H2O + NAD+ (R06787, EC 1.14.13.127). Catalysed by 3-(3-hydroxy-phenyl)propionate hydroxylase: GO499_10125.
2-(1,2-Epoxy-1,2-dihydrophenyl)acetyl-CoA <=> 2-Oxepin-2(3H)-ylideneacetyl-CoA (R09837, EC 5.3.3.18). Catalysed by 2-(1,2-epoxy-1,2-dihydrophenyl)acetyl-CoA isomerase: GO499_04425.
3-Oxo-5,6-dehydrosuberyl-CoA <=> 5-Carboxy-2-pentenoyl-CoA. 3-Oxo-5,6-dehydrosuberyl-CoA + CoA <=> 5-Carboxy-2-pentenoyl-CoA + Acetyl-CoA (R09839, EC 2.3.1.223). Catalysed by 2-(1,2-epoxy-1,2-dihydrophenyl)acetyl-CoA isomerase: GO499_04425.
5-Carboxy-2-pentenoyl-CoA <=> (3S)-3-Hydroxyadipyl-CoA. 5-Carboxy-2-pentenoyl-CoA + H2O <=> (3S)-3-Hydroxyadipyl-CoA (R06942, EC 4.2.1.17). Catalysed by 3-hydroxyacyl-CoA dehydrogenase / enoyl-CoA hydratase / 3-hydroxybutyryl-CoA epimerase: GO499_10375.
(3S)-3-Hydroxyadipyl-CoA <=> 3-Oxoadipyl-CoA. (3S)-3-Hydroxyadipyl-CoA + NAD+ <=> 3-Oxoadipyl-CoA + NADH + H+ (R06941, EC 1.1.1.157, 1.1.1.35). Catalysed by 3-hydroxybutyryl-CoA dehydrogenase: GO499_18945; 3-hydroxyacyl-CoA dehydrogenase / enoyl-CoA hydratase / 3-hydroxybutyryl-CoA epimerase: GO499_10375.
Coproporphyrin III <=> Fe-coproporphyrin III. Fe-coproporphyrin III + 2 H+ <=> Coproporphyrin III + Fe2+ (R11329, EC 4.99.1.9). Catalysed by protoporphyrin/coproporphyrin ferrochelatase: GO499_17885.
3-Hydroxy-L-kynurenine <=> 3-Hydroxyanthranilate. 3-Hydroxy-L-kynurenine + H2O <=> 3-Hydroxyanthranilate + L-Alanine (R02668, EC 3.7.1.3). Catalysed by kynureninase: kynU (GO499_02530).
Glycine <=> Iminoglycine. Glycine + Oxygen <=> Iminoglycine + Hydrogen peroxide (R07463, EC 1.4.3.19). Catalysed by glycine oxidase: GO499_12975, GO499_13085.
L-Galactose <=> L-Galactono-1,4-lactone. L-Galactose + NAD+ <=> L-Galactono-1,4-lactone + NADH + H+ (R07675, EC 1.1.1.122). Catalysed by D-threo-aldose 1-dehydrogenase: GO499_07890.
Oxaloacetate <=> L-Aspartate. L-Aspartate + 2-Oxoglutarate <=> Oxaloacetate + L-Glutamate (R00355, EC 2.6.1.1). Catalysed by aspartate aminotransferase: GO499_17050.
Glycine <=> 5-Aminolevulinate. Succinyl-CoA + Glycine <=> 5-Aminolevulinate + CoA + CO2 (R00830, EC 2.3.1.37). Catalysed by 5-aminolevulinate synthase: hemA (GO499_16015).
Sirohydrochlorin <=> Siroheme. Siroheme + 2 H+ <=> Fe2+ + Sirohydrochlorin (R02864, EC 4.99.1.4). Catalysed by uroporphyrin-III C-methyltransferase / precorrin-2 dehydrogenase / sirohydrochlorin ferrochelatase: cobA.
N-Acetyl-L-citrulline <=> L-Citrulline. N-Acetyl-L-citrulline + H2O <=> Acetate + L-Citrulline (R09107, EC 3.5.1.16). Catalysed by acetylornithine deacetylase: argE.
Anthraniloyl-CoA <=> 2-Methylquinolin-4-ol. Anthraniloyl-CoA + 2 Malonyl-CoA <=> 2-Methylquinolin-4-ol + 3 CO2 + 3 CoA (R12049, EC 2.3.1.-). Catalysed by acyl carrier protein: GO499_04725, GO499_08320.
Indoleglycerol phosphate <=> Indole. Indoleglycerol phosphate <=> Indole + D-Glyceraldehyde 3-phosphate (R02340, EC 4.2.1.20). Catalysed by tryptophan synthase alpha chain: GO499_13895; tryptophan synthase beta chain: trpB.
Acetyl phosphate <=> Acetyl-CoA. Acetyl-CoA + Orthophosphate <=> CoA + Acetyl phosphate (R00230, EC 2.3.1.8). Catalysed by phosphate acetyltransferase: GO499_06625.
Acetate <=> Acetyl-CoA. ATP + Acetate + CoA <=> AMP + Diphosphate + Acetyl-CoA (R00235, EC 6.2.1.1). Catalysed by acetyl-CoA synthetase: GO499_08890, acs (GO499_17220).
L-Gulonate <=> L-Gulono-1,4-lactone. L-Gulono-1,4-lactone + H2O <=> L-Gulonate (R02933, EC 3.1.1.17). Catalysed by gluconolactonase: GO499_03515, GO499_14520.
5,10-Methylenetetrahydrofolate <=> 5-Methyltetrahydrofolate. 5-Methyltetrahydrofolate + NAD+ <=> 5,10-Methylenetetrahydrofolate + NADH + H+ (R07168, EC 1.5.1.54). Catalysed by methylenetetrahydrofolate reductase (NADH): metF (GO499_07300), GO499_07310.
Thiamin monophosphate <=> Thiamine. Thiamin monophosphate + H2O <=> Thiamine + Orthophosphate (R02135, EC 3.1.3.100). Catalysed by ribosome biogenesis GTPase / thiamine phosphate phosphatase: rsgA (GO499_12645).
